A KEGG organism pathway
Organism: Brucella ceti TE28753-12 (Prokaryotes > Bacteria > Alphaproteobacteria > Brucella)
Genes are placed on KEGG's reference pathway by orthology. The organism may not use every step.
Only part of this genome's gene assignments is listed here.

## Reaction sequence 1
(1) Acetyl-[acyl-carrier protein] + Malonyl-[acyl-carrier protein] => Acetoacetyl-[acp]. Acetyl-[acyl-carrier protein] + Malonyl-[acyl-carrier protein] <=> Acetoacetyl-[acp] + CO2 + Acyl-carrier protein (R04355, EC 2.3.1.179, 2.3.1.41). Catalysed by 3-oxoacyl-[acyl-carrier-protein] synthase I: V568_102228; 3-oxoacyl-[acyl-carrier-protein] synthase II: V568_101259, V568_101260, V568_101683.
(2) Acetoacetyl-[acp] => (3R)-3-Hydroxybutanoyl-[acyl-carrier protein]. (3R)-3-Hydroxybutanoyl-[acyl-carrier protein] + NADP+ <=> Acetoacetyl-[acp] + NADPH + H+ (R04533, EC 1.1.1.100). Catalysed by 3-oxoacyl-[acyl-carrier protein] reductase: V568_101685, V568_200069, fabG (V568_200313), V568_200580, V568_200977.
(3) (3R)-3-Hydroxybutanoyl-[acyl-carrier protein] => But-2-enoyl-[acyl-carrier protein]. (3R)-3-Hydroxybutanoyl-[acyl-carrier protein] <=> But-2-enoyl-[acyl-carrier protein] + H2O (R04428, EC 4.2.1.59). Catalysed by 3-hydroxyacyl-[acyl-carrier protein] dehydratase / trans-2-decenoyl-[acyl-carrier protein] isomerase: V568_102227; 3-hydroxyacyl-[acyl-carrier-protein] dehydratase: fabZ (V568_100927).
(4) But-2-enoyl-[acyl-carrier protein] => Butyryl-[acp]. Butyryl-[acp] + NAD+ <=> But-2-enoyl-[acyl-carrier protein] + NADH + H+ (R04429, EC 1.3.1.9). Catalysed by enoyl-[acyl-carrier protein] reductase I: V568_101724, V568_102229. Alternatively: Butyryl-[acp] + NADP+ <=> But-2-enoyl-[acyl-carrier protein] + NADPH + H+ (R04430, EC 1.3.1.10). Catalysed by enoyl-[acyl-carrier protein] reductase I: V568_101724, V568_102229.
(5) Butyryl-[acp] + Malonyl-[acyl-carrier protein] => 3-Oxohexanoyl-[acp]. Butyryl-[acp] + Malonyl-[acyl-carrier protein] <=> 3-Oxohexanoyl-[acp] + CO2 + Acyl-carrier protein (R04952, EC 2.3.1.179, 2.3.1.41). Catalysed by 3-oxoacyl-[acyl-carrier-protein] synthase I: V568_102228; 3-oxoacyl-[acyl-carrier-protein] synthase II: V568_101259, V568_101260, V568_101683.
(6) 3-Oxohexanoyl-[acp] => (3R)-3-Hydroxyhexanoyl-[acyl-carrier protein]. (3R)-3-Hydroxyhexanoyl-[acyl-carrier protein] + NADP+ <=> 3-Oxohexanoyl-[acp] + NADPH + H+ (R04953, EC 1.1.1.100). Catalysed by 3-oxoacyl-[acyl-carrier protein] reductase: V568_101685, V568_200069, fabG, V568_200580, V568_200977.
(7) (3R)-3-Hydroxyhexanoyl-[acyl-carrier protein] => trans-Hex-2-enoyl-[acp]. (3R)-3-Hydroxyhexanoyl-[acyl-carrier protein] <=> trans-Hex-2-enoyl-[acp] + H2O (R04954, EC 4.2.1.59). Catalysed by 3-hydroxyacyl-[acyl-carrier protein] dehydratase / trans-2-decenoyl-[acyl-carrier protein] isomerase: V568_102227; 3-hydroxyacyl-[acyl-carrier-protein] dehydratase: fabZ.
(8) trans-Hex-2-enoyl-[acp] => Hexanoyl-[acp]. Hexanoyl-[acp] + NAD+ <=> trans-Hex-2-enoyl-[acp] + NADH + H+ (R04955, EC 1.3.1.9). Catalysed by enoyl-[acyl-carrier protein] reductase I: V568_101724, V568_102229. Alternatively: Hexanoyl-[acp] + NADP+ <=> trans-Hex-2-enoyl-[acp] + NADPH + H+ (R04956, EC 1.3.1.10). Catalysed by enoyl-[acyl-carrier protein] reductase I: V568_101724, V568_102229.
(9) Hexanoyl-[acp] + Malonyl-[acyl-carrier protein] => 3-Oxooctanoyl-[acp]. Hexanoyl-[acp] + Malonyl-[acyl-carrier protein] <=> 3-Oxooctanoyl-[acp] + CO2 + Acyl-carrier protein (R04957, EC 2.3.1.179, 2.3.1.41). Catalysed by 3-oxoacyl-[acyl-carrier-protein] synthase I: V568_102228; 3-oxoacyl-[acyl-carrier-protein] synthase II: V568_101259, V568_101260, V568_101683.
(10) 3-Oxooctanoyl-[acp] => (3R)-3-Hydroxyoctanoyl-[acyl-carrier protein]. (3R)-3-Hydroxyoctanoyl-[acyl-carrier protein] + NADP+ <=> 3-Oxooctanoyl-[acp] + NADPH + H+ (R04536, EC 1.1.1.100). Catalysed by 3-oxoacyl-[acyl-carrier protein] reductase: V568_101685, V568_200069, fabG, V568_200580, V568_200977.
(11) (3R)-3-Hydroxyoctanoyl-[acyl-carrier protein] => trans-Oct-2-enoyl-[acp]. (3R)-3-Hydroxyoctanoyl-[acyl-carrier protein] <=> trans-Oct-2-enoyl-[acp] + H2O (R04537, EC 4.2.1.59). Catalysed by 3-hydroxyacyl-[acyl-carrier protein] dehydratase / trans-2-decenoyl-[acyl-carrier protein] isomerase: V568_102227; 3-hydroxyacyl-[acyl-carrier-protein] dehydratase: fabZ.
(12) trans-Oct-2-enoyl-[acp] => Octanoyl-[acp]. Octanoyl-[acp] + NAD+ <=> trans-Oct-2-enoyl-[acp] + NADH + H+ (R04958, EC 1.3.1.9). Catalysed by enoyl-[acyl-carrier protein] reductase I: V568_101724, V568_102229. Alternatively: Octanoyl-[acp] + NADP+ <=> trans-Oct-2-enoyl-[acp] + NADPH + H+ (R04959, EC 1.3.1.10). Catalysed by enoyl-[acyl-carrier protein] reductase I: V568_101724, V568_102229.
(13) Octanoyl-[acp] + Malonyl-[acyl-carrier protein] => 3-Oxodecanoyl-[acp]. Octanoyl-[acp] + Malonyl-[acyl-carrier protein] <=> 3-Oxodecanoyl-[acp] + CO2 + Acyl-carrier protein (R04960, EC 2.3.1.179, 2.3.1.41). Catalysed by 3-oxoacyl-[acyl-carrier-protein] synthase I: V568_102228; 3-oxoacyl-[acyl-carrier-protein] synthase II: V568_101259, V568_101260, V568_101683.
(14) 3-Oxodecanoyl-[acp] => (3R)-3-Hydroxydecanoyl-[acyl-carrier protein]. (3R)-3-Hydroxydecanoyl-[acyl-carrier protein] + NADP+ <=> 3-Oxodecanoyl-[acp] + NADPH (R04534, EC 1.1.1.100). Catalysed by 3-oxoacyl-[acyl-carrier protein] reductase: V568_101685, V568_200069, fabG, V568_200580, V568_200977.
(15) (3R)-3-Hydroxydecanoyl-[acyl-carrier protein] => trans-Dec-2-enoyl-[acp]. (3R)-3-Hydroxydecanoyl-[acyl-carrier protein] <=> trans-Dec-2-enoyl-[acp] + H2O (R04535, EC 4.2.1.59). Catalysed by 3-hydroxyacyl-[acyl-carrier protein] dehydratase / trans-2-decenoyl-[acyl-carrier protein] isomerase: V568_102227; 3-hydroxyacyl-[acyl-carrier-protein] dehydratase: fabZ.
(16) trans-Dec-2-enoyl-[acp] => Decanoyl-[acp]. Decanoyl-[acp] + NAD+ <=> trans-Dec-2-enoyl-[acp] + NADH + H+ (R04961, EC 1.3.1.9). Catalysed by enoyl-[acyl-carrier protein] reductase I: V568_101724, V568_102229. Alternatively: Decanoyl-[acp] + NADP+ <=> trans-Dec-2-enoyl-[acp] + NADPH + H+ (R04962, EC 1.3.1.10). Catalysed by enoyl-[acyl-carrier protein] reductase I: V568_101724, V568_102229.
(17) Decanoyl-[acp] + Malonyl-[acyl-carrier protein] => 3-Oxododecanoyl-[acp]. Decanoyl-[acp] + Malonyl-[acyl-carrier protein] <=> 3-Oxododecanoyl-[acp] + CO2 + Acyl-carrier protein (R04963, EC 2.3.1.179, 2.3.1.41). Catalysed by 3-oxoacyl-[acyl-carrier-protein] synthase I: V568_102228; 3-oxoacyl-[acyl-carrier-protein] synthase II: V568_101259, V568_101260, V568_101683.
(18) 3-Oxododecanoyl-[acp] => (3R)-3-Hydroxydodecanoyl-[acyl-carrier protein]. (3R)-3-Hydroxydodecanoyl-[acyl-carrier protein] + NADP+ <=> 3-Oxododecanoyl-[acp] + NADPH + H+ (R04964, EC 1.1.1.100). Catalysed by 3-oxoacyl-[acyl-carrier protein] reductase: V568_101685, V568_200069, fabG, V568_200580, V568_200977.
(19) (3R)-3-Hydroxydodecanoyl-[acyl-carrier protein] => trans-Dodec-2-enoyl-[acp]. (3R)-3-Hydroxydodecanoyl-[acyl-carrier protein] <=> trans-Dodec-2-enoyl-[acp] + H2O (R04965, EC 4.2.1.59). Catalysed by 3-hydroxyacyl-[acyl-carrier protein] dehydratase / trans-2-decenoyl-[acyl-carrier protein] isomerase: V568_102227; 3-hydroxyacyl-[acyl-carrier-protein] dehydratase: fabZ.
(20) trans-Dodec-2-enoyl-[acp] => Dodecanoyl-[acyl-carrier protein]. Dodecanoyl-[acyl-carrier protein] + NAD+ <=> trans-Dodec-2-enoyl-[acp] + NADH + H+ (R04724, EC 1.3.1.9). Catalysed by enoyl-[acyl-carrier protein] reductase I: V568_101724, V568_102229. Alternatively: Dodecanoyl-[acyl-carrier protein] + NADP+ <=> trans-Dodec-2-enoyl-[acp] + NADPH + H+ (R04725, EC 1.3.1.10). Catalysed by enoyl-[acyl-carrier protein] reductase I: V568_101724, V568_102229.
(21) Dodecanoyl-[acyl-carrier protein] + Malonyl-[acyl-carrier protein] => 3-Oxotetradecanoyl-[acp]. Dodecanoyl-[acyl-carrier protein] + Malonyl-[acyl-carrier protein] <=> 3-Oxotetradecanoyl-[acp] + CO2 + Acyl-carrier protein (R04726, EC 2.3.1.179, 2.3.1.41). Catalysed by 3-oxoacyl-[acyl-carrier-protein] synthase I: V568_102228; 3-oxoacyl-[acyl-carrier-protein] synthase II: V568_101259, V568_101260, V568_101683.
(22) 3-Oxotetradecanoyl-[acp] => (3R)-3-Hydroxytetradecanoyl-[acyl-carrier protein]. (3R)-3-Hydroxytetradecanoyl-[acyl-carrier protein] + NADP+ <=> 3-Oxotetradecanoyl-[acp] + NADPH + H+ (R04566, EC 1.1.1.100). Catalysed by 3-oxoacyl-[acyl-carrier protein] reductase: V568_101685, V568_200069, fabG, V568_200580, V568_200977.
(23) (3R)-3-Hydroxytetradecanoyl-[acyl-carrier protein] => trans-Tetradec-2-enoyl-[acp]. (3R)-3-Hydroxytetradecanoyl-[acyl-carrier protein] <=> trans-Tetradec-2-enoyl-[acp] + H2O (R04568, EC 4.2.1.59). Catalysed by 3-hydroxyacyl-[acyl-carrier protein] dehydratase / trans-2-decenoyl-[acyl-carrier protein] isomerase: V568_102227; 3-hydroxyacyl-[acyl-carrier-protein] dehydratase: fabZ.
(24) trans-Tetradec-2-enoyl-[acp] => Tetradecanoyl-[acp]. Tetradecanoyl-[acp] + NAD+ <=> trans-Tetradec-2-enoyl-[acp] + NADH + H+ (R04966, EC 1.3.1.9). Catalysed by enoyl-[acyl-carrier protein] reductase I: V568_101724, V568_102229. Alternatively: Tetradecanoyl-[acp] + NADP+ <=> trans-Tetradec-2-enoyl-[acp] + NADPH + H+ (R04967, EC 1.3.1.10). Catalysed by enoyl-[acyl-carrier protein] reductase I: V568_101724, V568_102229.
(25) Tetradecanoyl-[acp] + Malonyl-[acyl-carrier protein] => 3-Oxohexadecanoyl-[acp]. Tetradecanoyl-[acp] + Malonyl-[acyl-carrier protein] <=> 3-Oxohexadecanoyl-[acp] + CO2 + Acyl-carrier protein (R04968, EC 2.3.1.179, 2.3.1.41). Catalysed by 3-oxoacyl-[acyl-carrier-protein] synthase I: V568_102228; 3-oxoacyl-[acyl-carrier-protein] synthase II: V568_101259, V568_101260, V568_101683.
(26) 3-Oxohexadecanoyl-[acp] => (3R)-3-Hydroxypalmitoyl-[acyl-carrier protein]. (3R)-3-Hydroxypalmitoyl-[acyl-carrier protein] + NADP+ <=> 3-Oxohexadecanoyl-[acp] + NADPH + H+ (R04543, EC 1.1.1.100). Catalysed by 3-oxoacyl-[acyl-carrier protein] reductase: V568_101685, V568_200069, fabG, V568_200580, V568_200977.
(27) (3R)-3-Hydroxypalmitoyl-[acyl-carrier protein] => trans-Hexadec-2-enoyl-[acp]. (3R)-3-Hydroxypalmitoyl-[acyl-carrier protein] <=> trans-Hexadec-2-enoyl-[acp] + H2O (R04544, EC 4.2.1.59). Catalysed by 3-hydroxyacyl-[acyl-carrier protein] dehydratase / trans-2-decenoyl-[acyl-carrier protein] isomerase: V568_102227; 3-hydroxyacyl-[acyl-carrier-protein] dehydratase: fabZ.
(28) trans-Hexadec-2-enoyl-[acp] => Hexadecanoyl-[acp]. Hexadecanoyl-[acp] + NAD+ <=> trans-Hexadec-2-enoyl-[acp] + NADH + H+ (R04969, EC 1.3.1.9). Catalysed by enoyl-[acyl-carrier protein] reductase I: V568_101724, V568_102229. Alternatively: Hexadecanoyl-[acp] + NADP+ <=> trans-Hexadec-2-enoyl-[acp] + NADPH + H+ (R04970, EC 1.3.1.10). Catalysed by enoyl-[acyl-carrier protein] reductase I: V568_101724, V568_102229.

## Reaction sequence 2 (genes listed for only part of it)
(1) Acetyl-CoA => Malonyl-CoA. ATP + Acetyl-CoA + HCO3- <=> ADP + Orthophosphate + Malonyl-CoA (R00742, EC 6.4.1.2). Catalysed by acetyl-CoA carboxylase, biotin carboxylase subunit: V568_101206; acetyl-CoA carboxylase carboxyl transferase subunit beta: V568_102295; acetyl-CoA carboxylase biotin carboxyl carrier protein: V568_101205.
(2) Malonyl-CoA => Malonyl-[acyl-carrier protein]. Malonyl-CoA + Acyl-carrier protein <=> CoA + Malonyl-[acyl-carrier protein] (R01626, EC 2.3.1.39). Catalysed by [acyl-carrier-protein] S-malonyltransferase: V568_101686.
(3) From the substrate of step 1: Acetyl-CoA => Acetyl-[acyl-carrier protein]. Reaction R01624.
(4) Acetyl-[acyl-carrier protein] + Malonyl-[acyl-carrier protein] => Acetoacetyl-[acp]. Reaction R04355 (V568_102228, V568_101259, V568_101260, V568_101683), as in step 1 of reaction sequence 1.
Alternative to steps 3-4: Acetyl-CoA + Malonyl-[acyl-carrier protein] => Acetoacetyl-[acp]. Acetyl-CoA + Malonyl-[acyl-carrier protein] <=> Acetoacetyl-[acp] + CoA + CO2 (R10707, EC 2.3.1.180). Catalysed by 3-oxoacyl-[acyl-carrier-protein] synthase III: V568_101346, V568_200871.

## Further reactions
Palmitoyl-CoA => trans-Hexadec-2-enoyl-CoA. Palmitoyl-CoA + FAD <=> trans-Hexadec-2-enoyl-CoA + FADH2 (R01279, EC 1.3.8.7). Catalysed by acyl-CoA dehydrogenase: V568_200553.
trans-Hexadec-2-enoyl-CoA <=> (S)-3-Hydroxyhexadecanoyl-CoA. (S)-3-Hydroxyhexadecanoyl-CoA <=> trans-Hexadec-2-enoyl-CoA + H2O (R04738, EC 4.2.1.17). Catalysed by enoyl-CoA hydratase: V568_102214, V568_201146.
Tetradecanoyl-CoA => trans-Tetradec-2-enoyl-CoA. Tetradecanoyl-CoA + FAD <=> trans-Tetradec-2-enoyl-CoA + FADH2 (R03990, EC 1.3.8.7). Catalysed by acyl-CoA dehydrogenase: V568_200553.
trans-Tetradec-2-enoyl-CoA <=> (S)-3-Hydroxytetradecanoyl-CoA. (S)-3-Hydroxytetradecanoyl-CoA <=> trans-Tetradec-2-enoyl-CoA + H2O (R04740, EC 4.2.1.17). Catalysed by enoyl-CoA hydratase: V568_102214, V568_201146.
Lauroyl-CoA => 2-trans-Dodecenoyl-CoA. Lauroyl-CoA + FAD <=> 2-trans-Dodecenoyl-CoA + FADH2 (R03857, EC 1.3.8.7). Catalysed by acyl-CoA dehydrogenase: V568_200553.
2-trans-Dodecenoyl-CoA <=> (S)-3-Hydroxydodecanoyl-CoA. (S)-3-Hydroxydodecanoyl-CoA <=> 2-trans-Dodecenoyl-CoA + H2O (R04170, EC 4.2.1.17). Catalysed by enoyl-CoA hydratase: V568_102214, V568_201146.
Decanoyl-CoA => trans-Dec-2-enoyl-CoA. Decanoyl-CoA + FAD <=> trans-Dec-2-enoyl-CoA + FADH2 (R04754, EC 1.3.8.7). Catalysed by acyl-CoA dehydrogenase: V568_200553.
trans-Dec-2-enoyl-CoA <=> (S)-Hydroxydecanoyl-CoA. (S)-Hydroxydecanoyl-CoA <=> trans-Dec-2-enoyl-CoA + H2O (R04744, EC 4.2.1.17). Catalysed by enoyl-CoA hydratase: V568_102214, V568_201146.
Octanoyl-CoA => trans-Oct-2-enoyl-CoA. Octanoyl-CoA + FAD <=> trans-Oct-2-enoyl-CoA + FADH2 (R03777, EC 1.3.8.7). Catalysed by acyl-CoA dehydrogenase: V568_200553.
trans-Oct-2-enoyl-CoA <=> (S)-3-Hydroxyoctanoyl-CoA. (S)-3-Hydroxyoctanoyl-CoA <=> trans-Oct-2-enoyl-CoA + H2O (R04746, EC 4.2.1.17). Catalysed by enoyl-CoA hydratase: V568_102214, V568_201146.
Hexanoyl-CoA => trans-Hex-2-enoyl-CoA. Hexanoyl-CoA + FAD <=> trans-Hex-2-enoyl-CoA + FADH2 (R04751, EC 1.3.8.7). Catalysed by acyl-CoA dehydrogenase: V568_200553.
trans-Hex-2-enoyl-CoA <=> (S)-Hydroxyhexanoyl-CoA. (S)-Hydroxyhexanoyl-CoA <=> trans-Hex-2-enoyl-CoA + H2O (R04749, EC 4.2.1.17). Catalysed by enoyl-CoA hydratase: V568_102214, V568_201146.
3-Oxohexanoyl-CoA <=> Butanoyl-CoA + Acetyl-CoA. Acetyl-CoA + Butanoyl-CoA <=> CoA + 3-Oxohexanoyl-CoA (R01177, EC 2.3.1.9). Catalysed by acetyl-CoA C-acetyltransferase: V568_100295, V568_200556, V568_200916.
Butanoyl-CoA <=> Crotonoyl-CoA. Butanoyl-CoA + FAD <=> FADH2 + Crotonoyl-CoA (R01175, EC 1.3.8.7). Catalysed by acyl-CoA dehydrogenase: V568_200553.
Crotonoyl-CoA <=> (S)-3-Hydroxybutanoyl-CoA. (S)-3-Hydroxybutanoyl-CoA <=> Crotonoyl-CoA + H2O (R03026, EC 4.2.1.17). Catalysed by enoyl-CoA hydratase: V568_102214, V568_201146.
Acetoacetyl-CoA <=> Acetyl-CoA. 2 Acetyl-CoA <=> CoA + Acetoacetyl-CoA (R00238, EC 2.3.1.9). Catalysed by acetyl-CoA C-acetyltransferase: V568_100295, V568_200556, V568_200916.
Hexadecanoic acid => Palmitoyl-CoA. ATP + Hexadecanoic acid + CoA <=> AMP + Palmitoyl-CoA + Diphosphate (R01280, EC 6.2.1.3). Catalysed by long-chain-fatty-acid---CoA ligase: V568_101855.
Hexadecanoyl-[acp] => 3-Oxostearoyl-[acp]. Hexadecanoyl-[acp] + Malonyl-[acyl-carrier protein] <=> 3-Oxostearoyl-[acp] + Acyl-carrier protein + CO2 (R07762, EC 2.3.1.179, 2.3.1.41). Catalysed by 3-oxoacyl-[acyl-carrier-protein] synthase I: V568_102228; 3-oxoacyl-[acyl-carrier-protein] synthase II: V568_101259, V568_101260, V568_101683.
3-Oxostearoyl-[acp] => (3R)-3-Hydroxyoctadecanoyl-[acyl-carrier protein]. 3-Oxostearoyl-[acp] + NADPH + H+ <=> (3R)-3-Hydroxyoctadecanoyl-[acyl-carrier protein] + NADP+ (R07763, EC 1.1.1.100). Catalysed by 3-oxoacyl-[acyl-carrier protein] reductase: V568_101685, V568_200069, fabG, V568_200580, V568_200977.
(3R)-3-Hydroxyoctadecanoyl-[acyl-carrier protein] => (2E)-Octadecenoyl-[acp]. (3R)-3-Hydroxyoctadecanoyl-[acyl-carrier protein] <=> (2E)-Octadecenoyl-[acp] + H2O (R07764, EC 2.3.1.-, 4.2.1.-). Catalysed by 3-hydroxyacyl-[acyl-carrier-protein] dehydratase: fabZ.
(2E)-Octadecenoyl-[acp] => Octadecanoyl-[acyl-carrier protein]. (2E)-Octadecenoyl-[acp] + NADH + H+ <=> Octadecanoyl-[acyl-carrier protein] + NAD+ (R07765, EC 1.3.1.9). Catalysed by enoyl-[acyl-carrier protein] reductase I: V568_101724, V568_102229.

This pathway is Fatty acid metabolism - Brucella ceti TE28753-12.
KEGG pathway bcee01212
Class: Pathway map

## Modules complete in this genome
beta-Oxidation, acyl-CoA synthesis (M00086)
Fatty acid biosynthesis, elongation (M00083)
